One subsystem of EMBL GEMs Rubrobacter aplysinae RV113, a genome-scale metabolic model of Rubrobacter aplysinae RV113: 3 reactions and 4 genes.
The model file names no subsystems; reactions are grouped by the subsystem or pathway that their identifiers have in BiGG, VMH, KEGG or MetaCyc, so a group may be only a fragment of its pathway.

- D-Glyceraldehyde + H+ + NADPH → Glycerol + NADP+ in the cytosol. Alcohol dehydrogenase  glycerol  NADP (EC 1.1.1.72), encoded by WP_047865230.1 or WP_047865994.1.
- ATP + Dihydroxyacetone → ADP + Dihydroxyacetone phosphate + H+ in the cytosol. Dihydroxyacetone kinase (EC 2.7.1.29), encoded by WP_047866575.1.
- D-Glyceraldehyde + H2O + NAD+ → (R)-Glycerate + 2 H+ + NADH in the cytosol. D-Glyceraldehyde dehydrogenase (EC 1.2.1.3), encoded by WP_047864379.1.

Genes: WP_047865230.1, WP_047865994.1, WP_047866575.1, WP_047864379.1

Subsystem: Glycerolipid metabolism